UDP-alpha-D-galactose biosynthesis in an organism or community that the file does not name
Subsystem of E_rectale_ATCC33656 (cumbof/muODE), a genome-scale metabolic model of an organism or community that the file does not name. It holds 3 reactions and 2 genes.

1. UDPglucose 4-epimerase, EC 5.1.3.2
   UDP-glucose <-> UDP-galactose  (cytosol)
   Genes: NC_012781_1_1722 or NC_012781_1_2882

2. UDP-N-acetyl-D-glucosamine 4-epimerase, EC 5.1.3.7
   UDP-N-acetylglucosamine <-> UDP-N-acetyl-D-galactosamine  (cytosol)
   Genes: NC_012781_1_1722

3. dTDPglucose 4-epimerase, EC 5.1.3.2
   dTDPglucose <-> dTDP-galactose  (cytosol)
   Genes: NC_012781_1_1722 or NC_012781_1_2882